One subsystem of GCA_003697165.2 (dienerlab/2026_strain_course), a genome-scale metabolic model of an organism or community that the file does not name: 14 reactions and 10 genes.

1. L-Glutamate:NAD+ oxidoreductase (deaminating), EC 1.4.1.3
   H2O + NAD + L-Glutamate <=> H+ + NH3 + NADH + 2-Oxoglutarate  (cytosol)
   Genes: CP033092_2_2126

2. (S)-alpha-hydroxyglutarate dehydrogenase, EC 1.1.1.399
   NAD + (S)-2-Hydroxyglutarate <=> H+ + NADH + 2-Oxoglutarate  (cytosol)
   Genes: CP033092_2_886

3. rxn11732, EC 1.1.1.399
   NAD + 2-Hydroxyglutarate <=> H+ + NADH + 2-Oxoglutarate  (cytosol)
   Genes: CP033092_2_886

4. KETOGLUTREDUCT-RXN, EC 1.1.1.399
   NAD + (R)-2-Hydroxyglutarate <=> H+ + NADH + 2-Oxoglutarate  (cytosol)
   Genes: CP033092_2_886

5. lactoyl-CoA:propanoate CoA-transferase, EC 2.8.3.1, 2.8.3.8
   Propionate + Lactoyl-CoA <=> H+ + L-Lactate + Propionyl-CoA  (cytosol)
   Genes: CP033092_2_1616 and (CP033092_2_1617 or CP033092_2_2192 or CP033092_2_3983 or CP033092_2_4229)

6. Acetyl-CoA:propanoate CoA-transferase, EC 2.8.3.1, 2.8.3.8
   Acetyl-CoA + Propionate <=> Acetate + Propionyl-CoA  (cytosol)
   Genes: CP033092_2_1616 and (CP033092_2_1617 or CP033092_2_2192 or CP033092_2_3983 or CP033092_2_4229)

7. Butanoyl-CoA:acetate CoA-transferase, EC 2.8.3.1, 2.8.3.8
   Acetate + Butyryl-CoA <=> Acetyl-CoA + Butyrate  (cytosol)
   Genes: CP033092_2_1616 and (CP033092_2_1617 or CP033092_2_2192 or CP033092_2_3983 or CP033092_2_4229)

8. Acetoacetyl-CoA:acetate CoA-transferase, EC 2.8.3.1, 2.8.3.8
   Acetate + Acetoacetyl-CoA <=> Acetyl-CoA + Acetoacetate  (cytosol)
   Genes: CP033092_2_1616 and (CP033092_2_1617 or CP033092_2_2192 or CP033092_2_3983)

9. rxn03798, EC 2.8.3.1, 2.8.3.8
   Acetate + Lactoyl-CoA <=> H+ + L-Lactate + Acetyl-CoA  (cytosol)
   Genes: CP033092_2_1616 and (CP033092_2_1617 or CP033092_2_2192 or CP033092_2_3983 or CP033092_2_4229)

10. 3-hydroxy-5-oxohexanoyl-CoA:acetate CoA-transferase, EC 2.8.3.1, 2.8.3.8
   H+ + Acetyl-CoA + 3-Hydroxy-5-oxohexanoate <=> Acetate + 3-Hydroxy-5-oxohexanoyl-CoA  (cytosol)
   Genes: CP033092_2_1616 and (CP033092_2_1617 or CP033092_2_2192 or CP033092_2_3983 or CP033092_2_4229)

11. Acyl-CoA:acetate CoA-transferase, EC 2.8.3.1, 2.8.3.8
   Acetate + Acyl-CoA => H+ + Acetyl-CoA + Alkanate  (cytosol)
   Genes: CP033092_2_1616 and (CP033092_2_1617 or CP033092_2_2192 or CP033092_2_3983 or CP033092_2_4229)

12. Acetyl-CoA:hexanoate-CoA transferase, EC 2.8.3.1, 2.8.3.8
   Acetyl-CoA + Hexanoate <=> Acetate + Hexanoyl-CoA  (cytosol)
   Genes: CP033092_2_1616 and (CP033092_2_1617 or CP033092_2_2192 or CP033092_2_3983 or CP033092_2_4229)

13. Glutaconyl-1-CoA carboxy-lyase, EC 1.3.8.6
   Glutaconyl-1-CoA => CO2 + Crotonyl-CoA  (cytosol)
   Genes: CP033092_2_2184

14. phenazine-1-carboxylic acid synthesis, step 2, EC 1.1.1.399
   H2O + 2-amino-2-deoxyisochorismic acid => H+ + Pyruvate + trans-2,3-dihydro-3-hydroxyanthranilic acid  (cytosol)
   Genes: CP033092_2_301 or CP033092_2_3236 or CP033092_2_886

Subsystem: L-glutamate degradation XI (reductive Stickland reaction)